A KEGG organism pathway
Organism: Pseudoalteromonas sp. R3 (Prokaryotes > Bacteria > other Gammaproteobacteria > Pseudoalteromonas)
Derived from the reference map by orthology, which does not show that the pathway is active here.

Genes
ELR70_10460: type III PLP-dependent enzyme [K01581; EC 4.1.1.17]
petA (ELR70_06955): (GenBank) ubiquinol-cytochrome c reductase iron-sulfur subunit [K00411; EC 7.1.1.8]

The pathway described above: Efferocytosis - Pseudoalteromonas sp. R3
KEGG pathway psrr04148
Class: Cellular Processes > Transport and catabolism
